Cardiolipin Biosynthesis CL(16:1(9Z)/22:5(7Z,10Z,13Z,16Z,19Z)/16:1(9Z)/18:1(9Z)) (SMP0288911)

Organism: Mus musculus
Category: Metabolite Pathway / Metabolic

Description
Cardiolipin (CL) is an important component of the inner mitochondrial membrane where it constitutes about 20% of the total lipid composition. It is essential for the optimal function of numerous enzymes that are involved in mitochondrial energy metabolism (Wikipedia). Cardiolipin biosynthesis occurs mainly in the mitochondria, but there also exists an alternative synthesis route for CDP-diacylglycerol that takes place in the endoplasmic reticulum. This second route may supplement this pathway. All membrane-localized enzymes are coloured dark green in the image. First, dihydroxyacetone phosphate (or glycerone phosphate) from glycolysis is used by the cytosolic enzyme glycerol-3-phosphate dehydrogenase [NAD(+)] to synthesize sn-glycerol 3-phosphate. Second, the mitochondrial outer membrane enzyme glycerol-3-phosphate acyltransferase esterifies an acyl-group to the sn-1 position of sn-glycerol 3-phosphate to form 1-acyl-sn-glycerol 3-phosphate (lysophosphatidic acid or LPA). Third, the enzyme 1-acyl-sn-glycerol-3-phosphate acyltransferase converts LPA into phosphatidic acid (PA or 1,2-diacyl-sn-glycerol 3-phosphate) by esterifying an acyl-group to the sn-2 position of the glycerol backbone. PA is then transferred to the inner mitochondrial membrane to continue cardiolipin synthesis. Fourth, magnesium-dependent phosphatidate cytidylyltransferase catalyzes the conversion of PA into CDP-diacylglycerol. Fifth, CDP-diacylglycerol--glycerol-3-phosphate 3-phosphatidyltransferase synthesizes phosphatidylglycerophosphate (PGP). Sixth, phosphatidylglycerophosphatase and protein-tyrosine phosphatase dephosphorylates PGP to form phosphatidylglycerol (PG). Last, cardiolipin synthase catalyzes the synthesis of cardiolipin by transferring a phosphatidyl group from a second CDP-diacylglycerol to PG. It requires a divalent metal cation cofactor.

References
PMID 3027100, PMID 3755721, PMID 3015943, PMID 1721057, PMID 16682971, PMID 16141072